One subsystem of Path2Models BMID000000141668, a genome-scale metabolic model of Cellulophaga algicola (strain DSM 14237 / IC166 / ACAM 630): 10 reactions and 18 genes.
The model assigns no subsystems; reactions are grouped by the KEGG pathway of their KEGG reaction, so a group may be only a fragment of its pathway. Arrows are two-way because the pipeline did not curate directions.

- 2 H(+) + 3 H2O + 3 NADP(+) + hydrogen selenide <-> 5 H(+) + selenous acid + 3 NADPH in the intracellular. Hydrogen selenide:NADP+ oxidoreductase (EC 1.8.1.2, 1.8.1.9), encoded by Celal_2172 or Celal_2232 or Celal_2703 or Celal_3968.
- H(+) + selenous acid + 4 glutathione <-> glutathione disulfide(2-) + 3 H2O + selenodiglutathione(2-) in the intracellular. R09367, no gene assigned.
- H(+) + L-alanine zwitterion + an oxidized electron acceptor + hydrogen selenide <-> AH2 + L-selenocysteine zwitterion in the intracellular. L-selenocysteine selenide-lyase (L-alanine-forming) (EC 4.4.1.16), encoded by Celal_1616 or MetaCyc_GHJ1_1639_MONOMER.
- 2 H(+) + selenic acid + ATP <-> 2 H(+) + diphosphate(3-) + adenosine 5'-phosphoselenate in the intracellular. ATP:selenate adenylyltransferase (EC 2.7.7.4), encoded by Celal_2168 or Celal_2169 or MetaCyc_GHJ1_2199_MONOMER or MetaCyc_GHJ1_2200_MONOMER.
- diphosphate(3-) + AMP + Sem-tRNA(Met) <-> L-selenomethionine + ATP + tRNA(Met) in the intracellular. Selenomethionine:tRNAMet ligase (AMP-forming) (EC 6.1.1.10), encoded by Celal_1869.
- NH4(+) + 2-oxobutanoate + methylselenol <-> L-selenomethionine + H2O in the intracellular. Selenomethionine methanethiol-lyase (deaminating) (EC 4.4.1.1, 4.4.1.11), encoded by Celal_3630.
- 5 H(+) + L-selenomethionine + tetrahydropteroyltri-L-glutamate(4-) <-> 5 H(+) + selenohomocysteine + 5-methyltetrahydropteroyltri-L-glutamate(4-) in the intracellular. 5-methyltetrahydropteroyltri-L-glutamate:L-selenohomocysteine Se-methyltransferase (EC 2.1.1.13, 2.1.1.14), encoded by Celal_0204 or Celal_2173 or Celal_2175 or MetaCyc_GHJ1_208_MONOMER.
- 2 H(+) + NH4(+) + pyruvate + selenohomocysteine <-> 2 H(+) + L-selenocystathionine + H2O in the intracellular. Selenocystathionine L-homocysteine-lyase (deaminating) (EC 4.4.1.8), encoded by Celal_1208 or Celal_3373.
- H2O + Se-methyl-L-selenocysteine zwitterion <-> NH4(+) + pyruvate + methylselenol in the intracellular. Se-methyl-L-selenocysteine methaneselenol-lyase (deaminating; pyruvate-forming) (EC 4.4.1.16), encoded by Celal_1616.
- 2 H2O + 2 NADP(+) + methylselenol <-> 2 H(+) + Methylselenic acid + 2 NADPH in the intracellular. methaneselenol:NADP+ oxidoreductase (EC 1.8.1.9), encoded by Celal_2172 or Celal_2232 or Celal_2703 or Celal_3968.

Subsystem: Selenocompound metabolism